Fatty acid biosynthesis in Saccharomyces cerevisiae S288C
Subsystem of The Consensus Genome-Scale Metabolic Model of Yeast (hongzhonglu/digital_cell_course), a genome-scale metabolic model of Saccharomyces cerevisiae S288C. It holds 22 reactions and 10 genes.

1. acetyl-CoA ACP transacylase (r_0099)
   acetyl-CoA + ACP1 ⇌ acetyl-ACP + CoA  (mitochondrion)
   Genes: ACP1 [YKL192C]
   Evidence: PMID 15387819

2. acetyl-Coa carboxylase (r_0108), EC 6.3.4.14, 6.4.1.2
   acetyl-CoA + ATP + bicarbonate → ADP + H+ + malonyl-CoA + phosphate  (mitochondrion)
   Genes: HFA1 [YMR207C]
   Evidence: PMID 14761959

3. acetyl-CoA carboxylase, reaction (r_0109), EC 6.3.4.14
   acetyl-CoA + ATP + bicarbonate → ADP + H+ + malonyl-CoA + phosphate  (cytoplasm)
   Genes: BPL1 [YDL141W] and ACC1 [YNR016C]

4. fatty-acyl-CoA synthase (n-C16:0CoA) (r_2140), EC 2.3.1.86
   acetyl-CoA + 21 H+ + 7 malonyl-CoA + 14 NADPH → 7 CO2 + 7 CoA + 7 H2O + 14 NADP(+) + palmitoyl-CoA  (cytoplasm)
   Genes: FAS1 [YKL182W] and FAS2 [YPL231W]
   Evidence: PMID 22345606

5. fatty-acyl-CoA synthase (n-C18:0CoA) (r_2141), EC 2.3.1.86
   acetyl-CoA + 24 H+ + 8 malonyl-CoA + 16 NADPH → 8 CO2 + 8 CoA + 8 H2O + 16 NADP(+) + stearoyl-CoA  (cytoplasm)
   Genes: FAS1 [YKL182W] and FAS2 [YPL231W]
   Evidence: PMID 22345606

6. fatty-acid--CoA ligase (dodecanoate), ER membrane (r_2194), EC 6.2.1.3
   CoA + ATP + laurate ⇌ lauroyl-CoA + AMP + diphosphate  (endoplasmic reticulum membrane)
   Genes: FAA1 [YOR317W]
   Evidence: PMID 22345606

7. fatty-acid--CoA ligase (tetradecanoate), ER membrane (r_2195), EC 6.2.1.3
   CoA + ATP + myristate ⇌ myristoyl-CoA + AMP + diphosphate  (endoplasmic reticulum membrane)
   Genes: FAA4 [YMR246W] or FAA1 [YOR317W]
   Evidence: PMID 22345606

8. fatty-acid--CoA ligase (hexadecanoate), ER membrane (r_2196), EC 6.2.1.3
   CoA + ATP + palmitate ⇌ palmitoyl-CoA + AMP + diphosphate  (endoplasmic reticulum membrane)
   Genes: FAA4 [YMR246W] or FAA1 [YOR317W]
   Evidence: PMID 22345606

9. fatty-acid--CoA ligase (hexadecenoate), ER membrane (r_2197), EC 6.2.1.3
   CoA + ATP + palmitoleate ⇌ palmitoleoyl-CoA(4-) + AMP + diphosphate  (endoplasmic reticulum membrane)
   Genes: FAA4 [YMR246W] or FAA1 [YOR317W]
   Evidence: PMID 22345606

10. fatty-acid--CoA ligase (octadecanoate), ER membrane (r_2198), EC 6.2.1.3
   CoA + ATP + stearate ⇌ stearoyl-CoA + AMP + diphosphate  (endoplasmic reticulum membrane)
   Genes: FAA4 [YMR246W] or FAA1 [YOR317W]
   Evidence: PMID 22345606

11. fatty-acid--CoA ligase (octadecenoate), ER membrane (r_2199), EC 6.2.1.3
   CoA + ATP + oleate ⇌ oleoyl-CoA + AMP + diphosphate  (endoplasmic reticulum membrane)
   Genes: FAA4 [YMR246W] or FAA1 [YOR317W]
   Evidence: PMID 22345606

12. fatty-acid--CoA ligase (dodecanoate), lipid particle (r_2200), EC 6.2.1.3
   CoA + ATP + laurate ⇌ diphosphate + AMP + lauroyl-CoA  (lipid particle)
   Genes: FAA1 [YOR317W]
   Evidence: PMID 22345606

13. fatty-acid--CoA ligase (tetradecanoate), lipid particle (r_2201), EC 6.2.1.3
   CoA + ATP + myristate ⇌ diphosphate + AMP + myristoyl-CoA  (lipid particle)
   Genes: FAA4 [YMR246W] or FAA1 [YOR317W]
   Evidence: PMID 22345606

14. fatty-acid--CoA ligase (hexadecanoate), lipid particle (r_2202), EC 6.2.1.3
   CoA + ATP + palmitate ⇌ diphosphate + AMP + palmitoyl-CoA  (lipid particle)
   Genes: FAA4 [YMR246W] or FAA1 [YOR317W]
   Evidence: PMID 22345606

15. fatty-acid--CoA ligase (hexadecenoate), lipid particle (r_2203), EC 6.2.1.3
   CoA + ATP + palmitoleate ⇌ diphosphate + AMP + palmitoleoyl-CoA(4-)  (lipid particle)
   Genes: FAA4 [YMR246W] or FAA1 [YOR317W]
   Evidence: PMID 22345606

16. fatty-acid--CoA ligase (octadecanoate), lipid particle (r_2204), EC 6.2.1.3
   CoA + ATP + stearate ⇌ diphosphate + AMP + stearoyl-CoA  (lipid particle)
   Genes: FAA4 [YMR246W] or FAA1 [YOR317W]
   Evidence: PMID 22345606

17. fatty-acid--CoA ligase (octadecenoate), lipid particle (r_2205), EC 6.2.1.3
   CoA + ATP + oleate ⇌ diphosphate + AMP + oleoyl-CoA  (lipid particle)
   Genes: FAA4 [YMR246W] or FAA1 [YOR317W]
   Evidence: PMID 22345606

18. fatty-acid--CoA ligase (arachidate), cell envelope (r_2209), EC 6.2.1.3
   ATP + CoA + arachidate ⇌ AMP + diphosphate + icosanoyl-CoA  (cell envelope)
   Genes: FAA3 [YIL009W]
   Evidence: PMID 22345606

19. fatty-acid--CoA ligase (behenate), cell envelope (r_2210), EC 6.2.1.3
   ATP + CoA + behenate ⇌ AMP + diphosphate + docosanoyl-CoA  (cell envelope)
   Genes: FAA3 [YIL009W]
   Evidence: PMID 22345606

20. fatty-acid--CoA ligase (lignoceric acid), cell envelope (r_2211), EC 6.2.1.3
   ATP + CoA + lignoceric acid ⇌ AMP + diphosphate + tetracosanoyl-CoA  (cell envelope)
   Genes: FAA3 [YIL009W]
   Evidence: PMID 22345606

21. fatty-acid--CoA ligase (cerotic acid), cell envelope (r_2212), EC 6.2.1.3
   ATP + CoA + cerotic acid ⇌ AMP + diphosphate + hexacosanoyl-CoA  (cell envelope)
   Genes: FAA3 [YIL009W]
   Evidence: PMID 22345606

22. long-chain-fatty-acid---CoA ligase (r_4584), EC 6.2.1.3
   ATP + CoA + (9Z,12Z)-octadecadienoate → AMP + diphosphate + trans-2,cis-9-octadecadienoyl-CoA  (cytoplasm)
   Genes: FAA1 [YOR317W] or FAA2 [YER015W] or FAA4 [YMR246W] or FAA3 [YIL009W]
   Note: metabolites observed in metabolomics data (PR #156)

Genes: ACP1, HFA1, BPL1, ACC1, FAS1, FAS2, FAA1, FAA4, FAA3, FAA2